One subsystem of 1776391.3 (emmamglass/ProbioticsAndWomensHealth), a genome-scale metabolic model of Romboutsia timonensis: 13 reactions and 15 genes.
The model file names no subsystems; reactions are grouped by the subsystem or pathway that their identifiers have in BiGG, VMH, KEGG or MetaCyc, so a group may be only a fragment of its pathway.
The model names genes by KEGG entries, such as fpla:A4U99_01790. These are probably homologs, not this organism's own genes.

1. Shikimate 5-Dehydrogenase, EC 1.1.1.25, 1.1.1.282
   NADP + Shikimate ⇌ NADPH + 3-Dehydroshikimate + H+  (cytosol)
   Genes: fpla:A4U99_01790 or roc:HF520_09420 or ptp:RCA23_c30470

2. 3-DEHYDROQUINATE-DEHYDRATASE-RXN, EC 4.2.1.10
   5-Dehydroquinate ⇌ H2O + 3-Dehydroshikimate  (cytosol)
   Genes: roc:HF520_09390

3. Dahpsyn-Rxn.N, EC 2.5.1.54, 4.1.2.15
   H2O + Phosphoenolpyruvate + D-Erythrose4-phosphate → DAHP + Phosphate  (cytosol)
   Genes: cdf:CD630_14530

4. 3-Dehydroquinate-Synthase-Rxn.D, EC 4.2.3.4
   DAHP → Phosphate + 5-Dehydroquinate  (cytosol)
   Genes: roc:HF520_10210

5. ATP:shikimate 3-phosphotransferase, EC 2.7.1.71
   ATP + Shikimate ⇌ ADP + H+ + 3-phosphoshikimate  (cytosol)
   Genes: roc:HF520_09395

6. 3-Phosphoshikimate 1-Carboxyvinyltransferase, EC 2.5.1.19
   3-phosphoshikimate + Phosphoenolpyruvate → 5-O--1-Carboxyvinyl-3-phosphoshikimate + Phosphate  (cytosol)
   Genes: roc:HF520_10205

7. Chorismate Synthase, EC 4.2.3.5
   5-O--1-Carboxyvinyl-3-phosphoshikimate → Phosphate + Chorismate  (cytosol)
   Genes: roc:HF520_10215

8. Chorismate Mutase, EC 5.4.99.5
   Chorismate → Prephenate  (cytosol)
   Genes: roc:HF520_05660

9. L-arogenate:2-oxoglutarate aminotransferase, EC 2.6.1.57, 2.6.1.78
   Pretyrosine + Oxaloacetate ⇌ L-Aspartate + Prephenate  (cytosol)
   Genes: mdv:C5Q96_00430 or cdc:CD196_2223

10. Prephenate Dehydratase, EC 4.2.1.51, 4.2.1.91
   H+ + Prephenate → H2O + CO2 + Phenylpyruvate  (cytosol)
   Genes: alq:C7Y71_000395

11. ANPRT, EC 2.4.2.18
   Anthranilate + PRPP → N-5-phosphoribosyl-anthranilate + PPi + H+  (cytosol)
   Genes: daa:AKL17_1428

12. L-Arogenate hydro-lyase (decarboxylating), EC 4.2.1.51, 4.2.1.91
   H+ + Pretyrosine → H2O + CO2 + L-Phenylalanine  (cytosol)
   Genes: alq:C7Y71_000395

13. 1-(2-Carboxyphenylamino)-1-deoxy-D-ribulose-5-phosphate, EC 4.1.1.48
   1-(2-carboxyphenylamino)-1-deoxyribulose 5-phosphate + H+ → Indoleglycerol phosphate + H2O + CO2  (cytosol)
   Genes: dey:HYN24_12705

Subsystem: Phenylalanine, tyrosine and tryptophan biosynthesis